Organism: Rattus norvegicus
Category: Metabolic

## Summary
A triglyceride (TG, triacylglycerol, TAG, or triacylglyceride) is an ester derived from glycerol and three fatty acids. Triglycerides are the main constituents of body fat in humans and other animals, as well as vegetable fat. They are also present in the blood to enable the bidirectional transference of adipose fat and blood glucose from the liver, and are a major component of human skin oils (Wikipedia). De novo biosynthesis of triglycerides is also known as the phosphatidic acid pathway, and it is mainly associated with the liver and adipose tissue. All membrane-localized enzymes are coloured dark green in the image. First, dihydroxyacetone phosphate (or glycerone phosphate) from glycolysis is used by the cytosolic enzyme glycerol-3-phosphate dehydrogenase [NAD(+)] to synthesize sn-glycerol 3-phosphate. Second, the mitochondrial outer membrane enzyme glycerol-3-phosphate acyltransferase esterifies an acyl-group to the sn-1 position of sn-glycerol 3-phosphate to form 1-acyl-sn-glycerol 3-phosphate (lysophosphatidic acid or LPA). The next three steps are localized to the endoplasmic reticulum membrane. The enzyme 1-acyl-sn-glycerol-3-phosphate acyltransferase converts LPA into phosphatidic acid (1,2-diacyl-sn-glycerol 3-phosphate) by esterifying an acyl-group to the sn-2 position of the glycerol backbone. Next, magnesium-dependent phosphatidate phosphatase catalyzes the conversion of phosphatidic acid into diacylglycerol. Last, the enzyme diacylglycerol O-acyltransferase synthesizes triacylglycerol from diacylglycerol and a fatty acyl-CoA.

## Proteins
Glycerol-3-phosphate dehydrogenase [NAD(+)] (Gpd1l, D3ZAP9); Glycerol-3-phosphate acyltransferase 2, mitochondrial (Gpat2, D3ZI76); 1-acylglycerol-3-phosphate O-acyltransferase 1; Lipin 2; Diacylglycerol O-acyltransferase 1 (Dgat1, Q9ERM3)

## Metabolites
Anteisoheneicosanoyl-CoA; Coenzyme A; DG(a-21:0/i-12:0/0:0); Dihydroxyacetone phosphate; Glycerol 3-phosphate; Hydrogen Ion; Isododecanoyl-CoA; Isotetradecanoyl-CoA; LPA(a-21:0/0:0); NAD; NADH; PA(a-21:0/i-12:0); Phosphate; TG(a-21:0/i-12:0/i-14:0); Water

## Reactions
1. NADH + Dihydroxyacetone phosphate + Hydrogen Ion => NAD + Glycerol 3-phosphate; enzyme: Glycerol-3-phosphate dehydrogenase [NAD(+)], cytoplasmic (Gpd1l)
2. Anteisoheneicosanoyl-CoA + Glycerol 3-phosphate => Coenzyme A + LPA(a-21:0/0:0); enzyme: Glycerol-3-phosphate acyltransferase 2, mitochondrial (Gpat2)
3. Transport: LPA(a-21:0/0:0) [Mitochondrial Outer Membrane] => LPA(a-21:0/0:0) [Endoplasmic Reticulum Membrane]
4. Isododecanoyl-CoA + LPA(a-21:0/0:0) => Coenzyme A + PA(a-21:0/i-12:0); enzyme: 1-acylglycerol-3-phosphate O-acyltransferase 1
5. Water + PA(a-21:0/i-12:0) => DG(a-21:0/i-12:0/0:0) + Phosphate; enzyme: Lipin 2
6. DG(a-21:0/i-12:0/0:0) + Isotetradecanoyl-CoA => Coenzyme A + TG(a-21:0/i-12:0/i-14:0); enzyme: Diacylglycerol O-acyltransferase (Dgat1)

## Linked pathways
Glycolysis via Dihydroxyacetone phosphate

Pathway: De Novo Triacylglycerol Biosynthesis TG(a-21:0/i-12:0/i-14:0) (SMP0106883, PW107924)